Gut microbiome atlas model msp_1205: Nitrogen metabolism
Organism: Comamonas kerstersii (metagenomic species pangenome msp_1205)
8 reactions.
The model file names no subsystems; reactions are grouped by the subsystem or pathway that their identifiers have in BiGG, VMH, KEGG or MetaCyc, so a group may be only a fragment of its pathway.

- H+ + H2CO3 <=> H2O + CO2 in the cytosol. Carbonic acid hydro-lyase (EC 4.2.1.1), no gene assigned.
- NADH + 2 H+ + Hydroxylamine => H2O + NAD + NH3 in the cytosol. Ammonia:(acceptor) oxidoreductase (EC 1.7.1.10, 1.7.99.1), no gene assigned.
- 2 H2O + R-CN <=> NH3 + Carboxylic acid in the cytosol. Nitrile aminohydrolase (EC 3.5.5.1, 3.5.5.2, 3.5.5.5, 3.5.5.7), no gene assigned.
- ADP + Carbamoylphosphate => ATP + H+ + Carbamate in the cytosol. ATP:carbamate phosphotransferase (EC 2.7.2.2), no gene assigned.
- H2O + 3 NAD + NH4OH => 3 NADH + 3 H+ + Nitrite in the cytosol. ammonium-hydroxide:NADP+ oxidoreductase (EC 1.7.1.4), no gene assigned.
- 2 H+ + Nitrite + Cytochrome c2+ => H2O + Cytochrome c3+ + NO in the cytosol. Ferrocytochrome-c:oxygen oxidoreductase (EC 1.7.2.1), no gene assigned.
- 2 H+ + Nitrite + Reduced azurin => H2O + NO + Oxidized azurin in the cytosol. Reduced azurin:oxygen oxidoreductase (EC 1.7.2.1), no gene assigned.
- O2 + FMNH2 + Ethylnitronate => H2O + FMN + Acetaldehyde + Nitrite in the cytosol. ethylnitronate:oxygen 2-oxidoreductase (nitrite-forming) (EC 1.13.12.16), no gene assigned.